Cell wall biosynthesis in Acinetobacter sp SH024
Subsystem of AGORA2 Acinetobacter sp SH024, a genome-scale metabolic model of Acinetobacter sp SH024, version 2.01. It holds 32 reactions and 19 genes.

reaction | equation | compartment | EC | gene rule | PMID
Ethanolamine ammonia-lyase | Ethanolamine => Acetaldehyde + Ammonium | cytosol | 4.3.1.7 | HMPREF0013_RS13520 or HMPREF0013_RS13525 | -
glucosamine-1-phosphate N-acetyltransferase | Acetyl-CoA + D-Glucosamine 1-phosphate => N-Acetyl-D-glucosamine 1-phosphate + CoA + H+ | cytosol | 2.3.1.157 | HMPREF0013_RS19155 and HMPREF0013_RS19155 | -
glutamine synthetase (uaaAgld) | ATP + Ammonium + Undecaprenyl-diphospho-N-acetylmuramoyl-(N-acetylglucosamine)-L-alanyl-D-glutamyl-L-lysyl-D-alanyl-D-alanine => ADP + H+ + phosphate + Undecaprenyl-diphospho-N-acetylmuramoyl-(N-acetylglucosamine)-L-alanyl-D-glutaminyl-L-lysyl-D-alanyl-D-alanine | cytosol | 6.3.1.2 | HMPREF0013_RS15005 | -
Hexadecanoyl(palmitoyl)-glycerol-3-phosphate O-acyltransferase | Glycerol 3-phosphate + fa6coa,Iso-C16:0 CoA Isohexadecanoyl-CoA <=> 1-hexadecanoyl-sn-glycerol 3-phosphate + CoA | cytosol | - | HMPREF0013_RS20710 | -
phosphoglucosamine mutase | D-Glucosamine 1-phosphate <=> D-Glucosamine 6-phosphate | cytosol | 5.4.2.10 | HMPREF0013_RS19535 | -
Polyglycerol-phosphate alpha-glucosyltransferase | Prenol-45n teichoic acid + 45 UDPglucose <=> 45 H+ + Prenol-45n teichoic acid-glucose substituted + 45 UDP | cytosol | - | HMPREF0013_RS16560 or HMPREF0013_RS22175 | -
Stearoyl-glycerol-3-phosphate O-acyltransferase | Glycerol 3-phosphate + Stearoyl-CoA (n-C18:0CoA) => 1-octadecanoyl-sn-glycerol 3-phosphate + CoA | cytosol | - | HMPREF0013_RS20710 | -
Tetradecanoyl-CoA(myristoyl)-glycerol-3-phosphate O-acyltransferase | Glycerol 3-phosphate + Tetradecanoyl-CoA (n-C14:0CoA) <=> 1-tetradecanoyl-sn-glycerol 3-phosphate + CoA | cytosol | - | HMPREF0013_RS20710 | -
DTDP-4-Dehydrorhamnose 3, 5-Epimerase | dTDP-4-dehydro-6-deoxy-alpha-D-glucose(2-) => dTDP-4-dehydro-6-deoxy-L-mannose(2-) | cytosol | 5.1.3.13 | HMPREF0013_RS0105805 | -
Myristoyl-lipoteichoic acid synthesis n=24 linked glucose substituted | Myristoyllipoteichoic acid (n=24), linked, unsubstituted + 24 UDPglucose <=> 24 H+ + Myristoyllipoteichoic acid (n=24), linked, glucose substituted + 24 UDP | cytosol | - | HMPREF0013_RS16560 or HMPREF0013_RS22175 | -
Palmitoyl-lipoteichoic acid synthesis n=24 linked glucose substituted | Palmitoyllipoteichoic acid (n=24), linked, unsubstituted + 24 UDPglucose <=> 24 H+ + Palmitoyllipoteichoic acid (n=24), linked, glucose substituted + 24 UDP | cytosol | - | HMPREF0013_RS16560 or HMPREF0013_RS22175 | -
Stearoyl-lipoteichoic acsd synthesis n=24 linked glucose substituted | Stearoyllipoteichoic acid (n=24), linked, unsubstituted + 24 UDPglucose <=> 24 H+ + Stearoyllipoteichoic acid (n=24), linked, glucose substituted + 24 UDP | cytosol | - | HMPREF0013_RS16560 or HMPREF0013_RS22175 | -
Anteisopentadecanoyl-lipoteichoic acid synthesis n=24 linked glucose substituted | Anteisopentadecanoyllipoteichoic acid (n=24), linked, unsubstituted + 24 UDPglucose <=> Anteisopentadecanoyllipoteichoic acid (n=24), linked, glucose substituted + 24 H+ + 24 UDP | cytosol | - | HMPREF0013_RS22175 or HMPREF0013_RS16560 | -
Anteisoheptadecanoyl-lipoteichoic acid synthesis n=24 linked glucose substituted | Anteisoheptadecanoyllipoteichoic acid (n=24), linked, unsubstituted + 24 UDPglucose <=> Anteisoheptadecanoyllipoteichoic acid (n=24), linked, glucose substituted + 24 H+ + 24 UDP | cytosol | - | HMPREF0013_RS16560 or HMPREF0013_RS22175 | -
Isotetradecanoyl-lipoteichoic acid synthesis n=24 linked glucose substituted | Isotetradecanoyllipoteichoic acid (n=24), linked, unsubstituted + 24 UDPglucose <=> 24 H+ + Isotetradecanoyllipoteichoic acid (n=24), linked, glucose substituted + 24 UDP | cytosol | - | HMPREF0013_RS22175 or HMPREF0013_RS16560 | -
Isopentadecanoyl-lipoteichoic acid synthesis n=24 linked glucose substituted | Isopentadecanoyllipoteichoic acid (n=24), linked, unsubstituted + 24 UDPglucose <=> 24 H+ + Isopentadecanoyllipoteichoic acid (n=24), linked, glucose substituted + 24 UDP | cytosol | - | HMPREF0013_RS22175 or HMPREF0013_RS16560 | -
Isohexadecanoyl-lipoteichoic acid synthesis n=24 linked glucose substituted | Isohexadecanoyllipoteichoic acid (n=24), linked, unsubstituted + 24 UDPglucose <=> 24 H+ + Isohexadecanoyllipoteichoic acid (n=24), linked, glucose substituted + 24 UDP | cytosol | - | HMPREF0013_RS16560 or HMPREF0013_RS22175 | -
Isoheptadecanoyl-lipoteichoic acid synthesis n=24 linked glucose substituted | Isoheptadecanoyllipoteichoic acid (n=24), linked, unsubstituted + 24 UDPglucose <=> 24 H+ + Isoheptadecanoyllipoteichoic acid (n=24), linked, glucose substituted + 24 UDP | cytosol | - | HMPREF0013_RS22175 or HMPREF0013_RS16560 | -
UDP-N-acetylenolpyruvoylglucosamine reductase | H+ + NADPH + UDP-N-acetyl-3-O-(1-carboxyvinyl)-D-glucosamine => NADP+ + UDP-N-acetylmuramate | cytosol | 1.1.1.158 | HMPREF0013_RS13150 | -
UDP-N-acetylmuramoyl-L-alanine synthetase | L-alanine + ATP + UDP-N-acetylmuramate => ADP + H+ + phosphate + UDP-N-acetylmuramoyl-L-alanine | cytosol | 6.3.2.8 | HMPREF0013_RS19460 | -
UDP-N-acetylmuramoyl-L-alanyl-D-glutamate synthetase | ATP + D-Glutamate + UDP-N-acetylmuramoyl-L-alanine => ADP + H+ + phosphate + UDP-N-acetylmuramoyl-L-alanyl-D-glutamate | cytosol | 6.3.2.9 | HMPREF0013_RS16850 | -
UDP-N-acetylmuramoyl-L-alanyl-D-glutamyl-meso-2,6-diaminopimelate synthetase | meso-2,6-Diaminoheptanedioate + ATP + UDP-N-acetylmuramoyl-L-alanyl-D-glutamate => ADP + H+ + phosphate + UDP-N-acetylmuramoyl-L-alanyl-D-gamma-glutamyl-meso-2,6-diaminopimelate | cytosol | 6.3.2.13 | HMPREF0013_RS20150 | -
UDP-N-acetylmuramoyl-L-alanyl-D-glutamyl-meso-2,6-diaminopimeloyl-D-alanyl-D-alanine synthetase | D-Alanyl-D-alanine + ATP + UDP-N-acetylmuramoyl-L-alanyl-D-gamma-glutamyl-meso-2,6-diaminopimelate => ADP + H+ + phosphate + UDP-N-acetylmuramoyl-L-alanyl-D-glutamyl-meso-2,6-diaminopimeloyl-D-alanyl-D-alanine | cytosol | 6.3.2.15 | - | -
phospho-N-acetylmuramoyl-pentapeptide-transferase (meso-2,6-diaminopimelate) | Undecaprenyl phosphate + UDP-N-acetylmuramoyl-L-alanyl-D-glutamyl-meso-2,6-diaminopimeloyl-D-alanyl-D-alanine => Undecaprenyl-diphospho-N-acetylmuramoyl-L-alanyl-D-glutamyl-meso-2,6-diaminopimeloyl-D-alanyl-D-alanine + UMP | cytosol | 2.7.8.13 | HMPREF0013_RS20160 | -
UDP-N-acetylglucosamine-N-acetylmuramyl-(pentapeptide)pyrophosphoryl-undecaprenol N-acetylglucosamine transferase | UDP-N-acetyl-alpha-D-glucosamine(2-) + Undecaprenyl-diphospho-N-acetylmuramoyl-L-alanyl-D-glutamyl-meso-2,6-diaminopimeloyl-D-alanyl-D-alanine => H+ + Undecaprenyl-diphospho-N-acetylmuramoyl-(N-acetylglucosamine)-L-ala-D-glu-meso-2,6-diaminopimeloyl-D-ala-D-ala + UDP | cytosol | 2.4.1.227 | HMPREF0013_RS19455 | -
glutamine synthetase (uaagmda) | ATP + Ammonium + Undecaprenyl-diphospho-N-acetylmuramoyl-(N-acetylglucosamine)-L-ala-D-glu-meso-2,6-diaminopimeloyl-D-ala-D-ala => ADP + H+ + phosphate + Undecaprenyl-diphospho-N-acetylmuramoyl-(N-acetylglucosamine)-L-alanyl-D-glutaminyl-meso-2,6-diaminopimeloyl-D-alanyl-D-alanine | cytosol | 6.3.1.2 | HMPREF0013_RS15005 | -
Peptidoglycan subunit synthesis | Peptidoglycan polymer (n-1 subunits) + H+ + Undecaprenyl-diphospho-N-acetylmuramoyl-(N-acetylglucosamine)-L-ala-D-glu-meso-2,6-diaminopimeloyl-D-ala-D-ala => Peptidoglycan polymer (n subunits) + CO2 + Undecaprenyl diphosphate | cytosol | - | HMPREF0013_RS20175 or HMPREF0013_RS14455 | -
undecaprenyl-diphosphatase | H2O + Undecaprenyl diphosphate => H+ + phosphate + Undecaprenyl phosphate | cytosol | 3.6.1.27 | HMPREF0013_RS21480 | -
phospho-N-acetylmuramoyl-pentapeptide-transferase (gamma-glutamate) | UDP-N-acetylmuramoyl-L-alanyl-gamma-D-glutamyl-L-lysyl-D-alanyl-D-alanine + Undecaprenyl phosphate => Undecaprenyl-diphospho-N-acetylmuramoyl-L-alanyl-gamma-D-glutamyl-L-lysyl-D-alanyl-D-alanine + UMP | cytosol | 2.7.8.13 | HMPREF0013_RS20160 | -
UDP-N-acetylglucosamine-N-acetylmuramyl-(pentapeptide)pyrophosphoryl-undecaprenol N-acetylglucosamine transferase | Undecaprenyl-diphospho-N-acetylmuramoyl-L-alanyl-gamma-D-glutamyl-L-lysyl-D-alanyl-D-alanine + UDP-N-acetyl-alpha-D-glucosamine(2-) => H+ + Undecaprenyl-diphospho-N-acetylmuramoyl-(N-acetylglucosamine)-L-alanyl-gamma-D-glutamyl-L-lysyl-D-alanyl-D-alanine + UDP | cytosol | 2.4.1.227 | HMPREF0013_RS19455 | -
glutamine synthetase (uaaGgla) | ATP + Ammonium + Undecaprenyl-diphospho-N-acetylmuramoyl-(N-acetylglucosamine)-L-alanyl-gamma-D-glutamyl-L-lysyl-D-alanyl-D-alanine => ADP + H+ + phosphate + Undecaprenyl-diphospho-N-acetylmuramoyl-(N-acetylglucosamine)-L-alanyl-D-isoglutaminyl-L-lysyl-D-alanyl-D-alanine | cytosol | 6.3.1.2 | HMPREF0013_RS15005 | -
Undecaprenyl diphosphate synthase | Farnesyl diphosphate + 8 Isopentenyl diphosphate => 8 Diphosphate + Undecaprenyl diphosphate | cytosol | 2.5.1.31 | HMPREF0013_RS12840 | -

Genes: HMPREF0013_RS13520, HMPREF0013_RS13525, HMPREF0013_RS19155, HMPREF0013_RS15005, HMPREF0013_RS20710, HMPREF0013_RS20160, HMPREF0013_RS20175, HMPREF0013_RS14455, HMPREF0013_RS19535, HMPREF0013_RS16560, HMPREF0013_RS22175, HMPREF0013_RS0105805, HMPREF0013_RS20150, HMPREF0013_RS19455, HMPREF0013_RS16850, HMPREF0013_RS19460, HMPREF0013_RS13150, HMPREF0013_RS21480, HMPREF0013_RS12840